AGORA2 Streptococcus agalactiae GB00115: Transport, extracellular (part 2 of 3)
Organism: Streptococcus agalactiae GB00115
460 reactions and 129 genes.

157. diacetyl transport out via proton antiport
   Diacetyl [cytosol] + H+ [extracellular space] => Diacetyl [extracellular space] + H+ [cytosol]

158. M-diaminopimelic acid ABC transport
   meso-2,6-Diaminoheptanedioate [extracellular space] + ATP [cytosol] + H2O [cytosol] => meso-2,6-Diaminoheptanedioate [cytosol] + ADP [cytosol] + H+ [cytosol] + phosphate [cytosol]
   MetaNetX MNXR1433

159. Glucuronate transport in via proton symport Diclofenac Acyl Glucuronide
   Diclofenac Acyl Glucuronide [extracellular space] + H+ [extracellular space] => Diclofenac Acyl Glucuronide [cytosol] + H+ [cytosol]

160. beta-glucuronidase reaction product export Diclofenac
   Diclofenac [cytosol] => Diclofenac [extracellular space]

161. Glucuronate transport in via proton symport Di-N-Desethylamiodarone Glucuronide Conjugate (DDEA_Glc)
   Di-N-Desethylamiodarone Glucuronide Conjugate (DDEA_Glc) [extracellular space] + H+ [extracellular space] => Di-N-Desethylamiodarone Glucuronide Conjugate (DDEA_Glc) [cytosol] + H+ [cytosol]

162. beta-glucuronidase reaction product export Di-N-Desethylamiodarone (DDEA)
   Di-N-Desethylamiodarone (DDEA) [cytosol] => Di-N-Desethylamiodarone (DDEA) [extracellular space]

163. Glucuronate transport in via proton symport Desmethylastemozole Glucuronide
   Desmethylastemozole Glucuronide [extracellular space] + H+ [extracellular space] => Desmethylastemozole Glucuronide [cytosol] + H+ [cytosol]

164. beta-glucuronidase reaction product export Desmethylastemizole
   Desmethylastemizole [cytosol] => Desmethylastemizole [extracellular space]

165. Gemcitabine (2,2-difluorodeoxycytidine) Purine nucleoside ABC transporter
   ATP [cytosol] + Gemcitabine [extracellular space] + H2O [cytosol] => ADP [cytosol] + Gemcitabine [cytosol] + H+ [cytosol] + phosphate [cytosol]
   Genes: 1154903.3.212_23.peg or 1154903.3.218_22.peg or 1154903.3.219_23.peg or 1154903.3.220_24.peg or 1154903.3.221_25.peg

166. 2,2-Difluorodeoxyuridine export
   2,2-Difluorodeoxyuridine [cytosol] => 2,2-Difluorodeoxyuridine [extracellular space]
   Genes: 1154903.3.212_23.peg or 1154903.3.218_22.peg or 1154903.3.219_23.peg or 1154903.3.220_24.peg or 1154903.3.221_25.peg

167. Glucuronate transport in via proton symport Digoxin 16-Glucuronide
   Digoxin 16-Glucuronide [extracellular space] + H+ [extracellular space] => Digoxin 16-Glucuronide [cytosol] + H+ [cytosol]

168. beta-glucuronidase reaction product export Digoxin
   Digoxin [cytosol] => Digoxin [extracellular space]

169. Glucuronate transport in via proton symport Deleobuvir Glucuronide
   Deleobuvir Glucuronide [extracellular space] + H+ [extracellular space] => Deleobuvir Glucuronide [cytosol] + H+ [cytosol]

170. beta-glucuronidase reaction product export Deleobuvir
   Deleobuvir [cytosol] => Deleobuvir [extracellular space]

171. beta-glucuronidase reaction product export 5-O-Desmethyl Donepezil
   5-O-Desmethyl Donepezil [cytosol] => 5-O-Desmethyl Donepezil [extracellular space]

172. beta-glucuronidase reaction product export 6-O-Desmethyldonepezil
   6-O-Desmethyldonepezil [cytosol] => 6-O-Desmethyldonepezil [extracellular space]

173. Glucuronate transport in via proton symport Donepezil Metabolite M11
   Donepezil Metabolite M11 [extracellular space] + H+ [extracellular space] => Donepezil Metabolite M11 [cytosol] + H+ [cytosol]

174. Glucuronate transport in via proton symport Donepezil Metabolite M12
   Donepezil Metabolite M12 [extracellular space] + H+ [extracellular space] => Donepezil Metabolite M12 [cytosol] + H+ [cytosol]

175. Glucuronate transport in via proton symport Donepezil Metabolite M13
   Donepezil Metabolite M13 [extracellular space] + H+ [extracellular space] => Donepezil Metabolite M13 [cytosol] + H+ [cytosol]

176. Glucuronate transport in via proton symport Donepezil Metabolite M14
   Donepezil Metabolite M14 [extracellular space] + H+ [extracellular space] => Donepezil Metabolite M14 [cytosol] + H+ [cytosol]

177. beta-glucuronidase reaction product export Donepezil Metabolite M9
   Donepezil Metabolite M9 [cytosol] => Donepezil Metabolite M9 [extracellular space]

178. Glucuronate transport in via proton symport Etravarine Dihydroxylated Glucuronide
   Etravarine Dihydroxylated Glucuronide [extracellular space] + H+ [extracellular space] => Etravarine Dihydroxylated Glucuronide [cytosol] + H+ [cytosol]

179. beta-glucuronidase reaction product export Etravarine Dihydroxylated (M4  M5  M6)
   Etravarine Dihydroxylated (M4, M5, M6) [cytosol] => Etravarine Dihydroxylated (M4, M5, M6) [extracellular space]

180. Glucuronate transport in via proton symport Dihydroxyvoriconazole Glucuronide
   Dihydroxyvoriconazole Glucuronide [extracellular space] + H+ [extracellular space] => Dihydroxyvoriconazole Glucuronide [cytosol] + H+ [cytosol]

181. beta-glucuronidase reaction product export Dihydroxyvoriconazole
   Dihydroxyvoriconazole [cytosol] => Dihydroxyvoriconazole [extracellular space]

182. Deoxyribose transport via ABC system
   ATP [cytosol] + 2-deoxy-D-ribose [extracellular space] + H2O [cytosol] => ADP [cytosol] + 2-deoxy-D-ribose [cytosol] + H+ [cytosol] + phosphate [cytosol]
   Genes: SAG0312_RS116855 and SAG0312_RS116865 and SAG0312_RS116870 and SAG0312_RS116860
   MetaNetX MNXR53371

183. Glucuronate transport in via proton symport Dextrorphan O-Glucuronide
   Dextrorphan O-Glucuronide [extracellular space] + H+ [extracellular space] => Dextrorphan O-Glucuronide [cytosol] + H+ [cytosol]

184. beta-glucuronidase reaction product export Dextrorphan
   Dextrorphan [cytosol] => Dextrorphan [extracellular space]

185. D-Lactate Transport via Proton Symport
   H+ [extracellular space] + D-lactate [extracellular space] <=> H+ [cytosol] + D-lactate [cytosol]
   MetaNetX MNXR97838

186. Glucuronate transport in via proton symport Efavirenz Glucuronide
   Efavirenz Glucuronide [extracellular space] + H+ [extracellular space] => Efavirenz Glucuronide [cytosol] + H+ [cytosol]

187. beta-glucuronidase reaction product export Efavirenz
   Efavirenz [cytosol] => Efavirenz [extracellular space]

188. Glucuronate transport in via proton symport Eltrombopag Glucuronide (M2)
   Eltrombopag Glucuronide (M2) [extracellular space] + H+ [extracellular space] => Eltrombopag Glucuronide (M2) [cytosol] + H+ [cytosol]

189. Glucuronate transport in via proton symport Eltrombopag M3 (Glucuronide Conjugate)
   Eltrombopag M3 (Glucuronide Conjugate) [extracellular space] + H+ [extracellular space] => Eltrombopag M3 (Glucuronide Conjugate) [cytosol] + H+ [cytosol]

190. Glucuronate transport in via proton symport Eltrombopag M4 (Glucuronide Conjugate)
   Eltrombopag M4 (Glucuronide Conjugate) [extracellular space] + H+ [extracellular space] => Eltrombopag M4 (Glucuronide Conjugate) [cytosol] + H+ [cytosol]

191. beta-glucuronidase reaction product export Eltrombopag
   Eltrombopag [cytosol] => Eltrombopag [extracellular space]

192. beta-glucuronidase reaction product export estradiol
   Estradiol c [cytosol] => Estradiol c [extracellular space]

193. beta-glucuronidase reaction product export estriol
   Estriol c [cytosol] => Estriol c [extracellular space]

194. beta-glucuronidase reaction product export estrone
   Estrone cytosol [cytosol] => Estrone cytosol [extracellular space]

195. ethanol reversible transport via proton symport
   Ethanol [extracellular space] + H+ [extracellular space] <=> Ethanol [cytosol] + H+ [cytosol]

196. Glucuronate transport in via proton symport Ezetimibe Glucuronide
   Ezetimibe Glucuronide [extracellular space] + H+ [extracellular space] => Ezetimibe Glucuronide [cytosol] + H+ [cytosol]

197. beta-glucuronidase reaction product export Ezetimibe
   Ezetimibe [cytosol] => Ezetimibe [extracellular space]

198. iron (II) transport via ABC system
   ATP [cytosol] + Fe2+ [extracellular space] + H2O [cytosol] => ADP [cytosol] + Fe2+ [cytosol] + H+ [cytosol] + phosphate [cytosol]
   MetaNetX MNXR2211

199. iron (III) transport via ABC system, EC 3.6.3.30
   ATP [cytosol] + Fe3+ [extracellular space] + H2O [cytosol] => ADP [cytosol] + Fe3+ [cytosol] + H+ [cytosol] + phosphate [cytosol]
   MetaNetX MNXR2227

200. Ferrichrome transport via ABC module
   ATP [cytosol] + Ferrichrome [extracellular space] + H2O [cytosol] => ADP [cytosol] + Ferrichrome [cytosol] + H+ [cytosol] + phosphate [cytosol]
   Genes: (SAG0312_RS118590 and unknown genes and (SAG0312_RS112510 or SAG0312_RS118580) and unknown genes
   MetaNetX MNXR2233

201. iron (III) dicitrate transport via ABC system
   ATP [cytosol] + 2 Citrate [extracellular space] + Fe3+ [extracellular space] + H2O [cytosol] => ADP [cytosol] + 2 Citrate [cytosol] + Fe3+ [cytosol] + H+ [cytosol] + phosphate [cytosol]
   Genes: SAG0312_RS118575
   MetaNetX MNXR2236

202. Folate Transport by ABCa11
   ATP [cytosol] + Folate [cytosol] + H2O [cytosol] => ADP [cytosol] + Folate [extracellular space] + H+ [cytosol] + phosphate [cytosol]
   Genes: 1154903.3.471_27.peg

203. formate transport via diffusion
   Formate [extracellular space] <=> Formate [cytosol]

204. D-fructose transport via PEP:Pyr PTS
   D-Fructose [extracellular space] + Phosphoenolpyruvate [cytosol] => D-Fructose 1-phosphate [cytosol] + Pyruvate [cytosol]
   Genes: SAG0312_RS114195 and unknown gene and SAG0312_RS110890 and SAG0312_RS110890 and SAG0312_RS110890
   MetaNetX MNXR82881

205. Glucuronate transport in via proton symport fluvstatin-glucuronide
   fluvstatin-glucuronide [extracellular space] + H+ [extracellular space] => fluvstatin-glucuronide [cytosol] + H+ [cytosol]

206. Glucuronate transport in via proton symport des-isopropyl-dihydro-fluvastatin-tetranor-glucuronide
   des-isopropyl-dihydro-fluvastatin-tetranor-glucuronide [extracellular space] + H+ [extracellular space] => des-isopropyl-dihydro-fluvastatin-tetranor-glucuronide [cytosol] + H+ [cytosol]

207. beta-glucuronidase reaction product export des-isopropyl-dihydro-fluvastatin-tetranor
   des-isopropyl-dihydro-fluvastatin-tetranor [cytosol] => des-isopropyl-dihydro-fluvastatin-tetranor [extracellular space]

208. beta-glucuronidase reaction product export fluvastatin
   fluvastatin [cytosol] => fluvastatin [extracellular space]

209. Galactitol transport via PEP:Pyr PTS
   galactitol [extracellular space] + Phosphoenolpyruvate [cytosol] => Galactitol 1-phosphate [cytosol] + Pyruvate [cytosol]
   Genes: SAG0312_RS114195 and SAG0312_RS111955 and unknown genes
   MetaNetX MNXR2532

210. D-galactose transport via ABC system, EC 3.6.3.17
   ATP [cytosol] + D-Galactose [extracellular space] + H2O [cytosol] => ADP [cytosol] + D-Galactose [cytosol] + H+ [cytosol] + phosphate [cytosol]
   MetaNetX MNXR50923

211. D-glucosamine transport via PEP:Pyr PTS
   D-Glucosamine [extracellular space] + Phosphoenolpyruvate [cytosol] => D-Glucosamine 6-phosphate [cytosol] + Pyruvate [cytosol]
   Genes: unknown gene and SAG0312_RS114195
   MetaNetX MNXR2545

212. gbbtn[c] ABC transport
   ATP [cytosol] + gamma-butyrobetaine [extracellular space] + H2O [cytosol] => ADP [cytosol] + gamma-butyrobetaine [cytosol] + H+ [cytosol] + phosphate [cytosol]
   Genes: SAG0312_RS111995 and SAG0312_RS111990 and SAG0312_RS111995
   MetaNetX MNXR93926

213. Glycoaldehydye reversible transport
   glycolaldehyde [extracellular space] <=> glycolaldehyde [cytosol]
   MetaNetX MNXR2566

214. Glucuronate transport in via proton symport glucuronide-conjugate of 3-methoxy-acetaminophen
   glucuronide-conjugate of 3-methoxy-acetaminophen [extracellular space] + H+ [extracellular space] => glucuronide-conjugate of 3-methoxy-acetaminophen [cytosol] + H+ [cytosol]

215. glucuronate transport in via proton symport
   D-glucuronate [extracellular space] + H+ [extracellular space] <=> D-glucuronate [cytosol] + H+ [cytosol]
   MetaNetX MNXR2684

216. D-glucose transport via ABC system, EC 3.6.3.17
   ATP [cytosol] + D-glucose [extracellular space] + H2O [cytosol] => ADP [cytosol] + D-glucose [cytosol] + H+ [cytosol] + phosphate [cytosol]
   Genes: SAG0312_RS111625
   MetaNetX MNXR93922

217. D-glucose transport via PEP:Pyr PTS
   D-glucose [extracellular space] + Phosphoenolpyruvate [cytosol] => D-Glucose 6-phosphate [cytosol] + Pyruvate [cytosol]
   Genes: unknown genes and SAG0312_RS114195 and unknown gene) or (SAG0312_RS113040 and SAG0312_RS113040)
   MetaNetX MNXR93928

218. L-glutamine transport via ABC system, EC 3.6.3.21
   ATP [cytosol] + L-glutamine [extracellular space] + H2O [cytosol] => ADP [cytosol] + L-glutamine [cytosol] + H+ [cytosol] + phosphate [cytosol]
   Genes: 1154903.3.688_24.peg
   MetaNetX MNXR2704

219. Glucuronate transport in via proton symport Galantamine Glucuronide
   Galantamine Glucuronide [extracellular space] + H+ [extracellular space] => Galantamine Glucuronide [cytosol] + H+ [cytosol]

220. beta-glucuronidase reaction product export Galantamine
   Galantamine [cytosol] => Galantamine [extracellular space]

221. L-glutamate transport via proton symport, reversible
   L-glutamate [extracellular space] + H+ [extracellular space] <=> L-glutamate [cytosol] + H+ [cytosol]
   MetaNetX MNXR31615

222. Glycyl-L-asparagine transport via ABC system
   ATP [cytosol] + Glycyl-L-asparagine [extracellular space] + H2O [cytosol] => ADP [cytosol] + Glycyl-L-asparagine [cytosol] + H+ [cytosol] + phosphate [cytosol]
   Genes: SAG0312_RS116690 or (SAG0312_RS117395 or SAG0312_RS116700) or (SAG0312_RS116695 or SAG0312_RS117390) or (SAG0312_RS118730 or SAG0312_RS116710)
   MetaNetX MNXR66738

223. Glycyl-L-aspartate transport via ABC system
   ATP [cytosol] + Glycyl-L-aspartate [extracellular space] + H2O [cytosol] => ADP [cytosol] + Glycyl-L-aspartate [cytosol] + H+ [cytosol] + phosphate [cytosol]
   Genes: SAG0312_RS116690 or (SAG0312_RS116700 or SAG0312_RS117395) or (SAG0312_RS116695 or SAG0312_RS117390) or (SAG0312_RS116710 or SAG0312_RS118730)
   MetaNetX MNXR66732

224. Glycine betaine transport via ABC system
   ATP [cytosol] + glycine betaine [extracellular space] + H2O [cytosol] => ADP [cytosol] + glycine betaine [cytosol] + H+ [cytosol] + phosphate [cytosol]
   Genes: (SAG0312_RS111995 and SAG0312_RS111990 and SAG0312_RS111995) or SAG0312_RS117820 or SAG0312_RS0110150 or SAG0312_RS111990
   MetaNetX MNXR2744

225. glycerol-3-phosphate transport in via proton symport irreversible
   Glycerol 3-phosphate [extracellular space] + H+ [extracellular space] => Glycerol 3-phosphate [cytosol] + H+ [cytosol]
   Genes: WP_000914221.1 or SAG0312_RS119740

226. Gly-Cys ABC transporter
   ATP [cytosol] + Gly-Cys [extracellular space] + H2O [cytosol] => ADP [cytosol] + Gly-Cys [cytosol] + H+ [cytosol] + phosphate [cytosol]
   Genes: SAG0312_RS116690 or (SAG0312_RS116700 or SAG0312_RS117395) or (SAG0312_RS116695 or SAG0312_RS117390) or (SAG0312_RS118730 or SAG0312_RS116710)
   MetaNetX MNXR29608

227. Glycerol Transport via Channel
   Glycerol [cytosol] <=> Glycerol [extracellular space]
   Genes: SAG0312_RS111305 or SAG0312_RS115300
   MetaNetX MNXR100343

228. Glycyl-L-glutamine transport via ABC system
   ATP [cytosol] + Glycyl-L-glutamine [extracellular space] + H2O [cytosol] => ADP [cytosol] + Glycyl-L-glutamine [cytosol] + H+ [cytosol] + phosphate [cytosol]
   Genes: SAG0312_RS116690 or (SAG0312_RS117395 or SAG0312_RS116700) or (SAG0312_RS117390 or SAG0312_RS116695) or (SAG0312_RS118730 or SAG0312_RS116710)
   MetaNetX MNXR66739

229. Glycyl-L-glutamate transport via ABC system
   ATP [cytosol] + Glycyl-L-glutamate [extracellular space] + H2O [cytosol] => ADP [cytosol] + Glycyl-L-glutamate [cytosol] + H+ [cytosol] + phosphate [cytosol]
   Genes: SAG0312_RS116690 or (SAG0312_RS117395 or SAG0312_RS116700) or (SAG0312_RS117390 or SAG0312_RS116695) or (SAG0312_RS116710 or SAG0312_RS118730)
   MetaNetX MNXR66729

230. Transport of Glycylleucine by the Apical Pept1 Amino Acid Transporters
   Glycylleucine [extracellular space] + H+ [extracellular space] => Glycylleucine [cytosol] + H+ [cytosol]
   Genes: SAG0312_RS116690 or (SAG0312_RS116700 or SAG0312_RS117395) or (SAG0312_RS117390 or SAG0312_RS116695) or (SAG0312_RS116710 or SAG0312_RS118730)
   MetaNetX MNXR100350

231. Glycyl-L-methionine transport via ABC system
   ATP [cytosol] + Glycyl-L-methionine [extracellular space] + H2O [cytosol] => ADP [cytosol] + Glycyl-L-methionine [cytosol] + H+ [cytosol] + phosphate [cytosol]
   Genes: SAG0312_RS116690 or (SAG0312_RS117395 or SAG0312_RS116700) or (SAG0312_RS117390 or SAG0312_RS116695) or (SAG0312_RS116710 or SAG0312_RS118730)
   MetaNetX MNXR66730

232. Glycyl-L-phenylalanine transport via ABC system
   ATP [cytosol] + Glycylphenylalanine [extracellular space] + H2O [cytosol] => ADP [cytosol] + Glycylphenylalanine [cytosol] + H+ [cytosol] + phosphate [cytosol]
   Genes: SAG0312_RS116690 or (SAG0312_RS116700 or SAG0312_RS117395) or (SAG0312_RS116695 or SAG0312_RS117390) or (SAG0312_RS116710 or SAG0312_RS118730)
   MetaNetX MNXR29610

233. Glycyl-L-proline transport via ABC system
   ATP [cytosol] + Glycylproline [extracellular space] + H2O [cytosol] => ADP [cytosol] + Glycylproline [cytosol] + H+ [cytosol] + phosphate [cytosol]
   Genes: SAG0312_RS116690 or (SAG0312_RS116700 or SAG0312_RS117395) or (SAG0312_RS116695 or SAG0312_RS117390) or (SAG0312_RS118730 or SAG0312_RS116710)
   MetaNetX MNXR27780

234. Glycyl-L-tyrosine transport via ABC system
   ATP [cytosol] + Glycyl-L-tyrosine [extracellular space] + H2O [cytosol] => ADP [cytosol] + Glycyl-L-tyrosine [cytosol] + H+ [cytosol] + phosphate [cytosol]
   Genes: SAG0312_RS116690 or (SAG0312_RS116700 or SAG0312_RS117395) or (SAG0312_RS116695 or SAG0312_RS117390) or (SAG0312_RS116710 or SAG0312_RS118730)
   MetaNetX MNXR29611

235. Glucuronate transport in via proton symport Gemfibrozil 1-O-Beta-Glucuronide
   Gemfibrozil 1-O-Beta-Glucuronide [extracellular space] + H+ [extracellular space] => Gemfibrozil 1-O-Beta-Glucuronide [cytosol] + H+ [cytosol]

236. Glucuronate transport in via proton symport M3 Glucuronide
   M3 Glucuronide [extracellular space] + H+ [extracellular space] => M3 Glucuronide [cytosol] + H+ [cytosol]

237. beta-glucuronidase reaction product export Gemfibrozil M3 (Benzoic Acid Metabolite)
   Gemfibrozil M3 (Benzoic Acid Metabolite) [cytosol] => Gemfibrozil M3 (Benzoic Acid Metabolite) [extracellular space]

238. Glucuronate transport in via proton symport M2 Glucuronide
   M2 Glucuronide [extracellular space] + H+ [extracellular space] => M2 Glucuronide [cytosol] + H+ [cytosol]

239. beta-glucuronidase reaction product export Gemfibrozil M2 (Benzyl Alcohol Metabolite)
   Gemfibrozil M2 (Benzyl Alcohol Metabolite) [cytosol] => Gemfibrozil M2 (Benzyl Alcohol Metabolite) [extracellular space]

240. Glucuronate transport in via proton symport M1 Glucuronide
   M1 Glucuronide [extracellular space] + H+ [extracellular space] => M1 Glucuronide [cytosol] + H+ [cytosol]

241. beta-glucuronidase reaction product export Gemfibrozil M1 (4-Ring Hydroxylated Metabolite)
   Gemfibrozil M1 (4-Ring Hydroxylated Metabolite) [cytosol] => Gemfibrozil M1 (4-Ring Hydroxylated Metabolite) [extracellular space]

242. beta-glucuronidase reaction product export Gemfibrozil
   Gemfibrozil [cytosol] => Gemfibrozil [extracellular space]

243. Glucuronate transport in via proton symport glucuronide-thiomethyl-acetaminophen conjugate
   glucuronide-thiomethyl-acetaminophen conjugate [extracellular space] + H+ [extracellular space] => glucuronide-thiomethyl-acetaminophen conjugate [cytosol] + H+ [cytosol]

244. H2O Transport via Diffusion
   H2O [extracellular space] <=> H2O [cytosol]
   MetaNetX MNXR98641

245. Heme transport via ABC system, EC 3.6.3.41
   ATP [cytosol] + H2O [cytosol] + Protoheme [extracellular space] => ADP [cytosol] + H+ [cytosol] + Protoheme [cytosol] + phosphate [cytosol]
   MetaNetX MNXR76153

246. Transport of L-Histidine by Y+ Transporter
   L-histidine [cytosol] <=> L-histidine [extracellular space]
   Genes: 1154903.3.548_16.peg

247. Hydroxymethylpyrimidine transport via ABC
   4-Amino-5-hydroxymethyl-2-methylpyrimidine [extracellular space] + ATP [cytosol] + H2O [cytosol] => 4-Amino-5-hydroxymethyl-2-methylpyrimidine [cytosol] + ADP [cytosol] + H+ [cytosol] + phosphate [cytosol]
   Genes: 1154903.3.1207_26.peg or 1154903.3.1208_29.peg or 1154903.3.1209_28.peg

248. Glucuronate transport in via proton symport Hesperetin 3 7-Diglucuronide
   H+ [extracellular space] + Hesperetin 3,7-Diglucuronide [extracellular space] => H+ [cytosol] + Hesperetin 3,7-Diglucuronide [cytosol]

249. Glucuronate transport in via proton symport Hesperetin 3-O-Glucuronide 7-Sulfate
   H+ [extracellular space] + Hesperetin 3-O-Glucuronide 7-Sulfate [extracellular space] => H+ [cytosol] + Hesperetin 3-O-Glucuronide 7-Sulfate [cytosol]

250. beta-glucuronidase reaction product export Hesperetin 3-O-Sulfate
   Hesperetin 3-O-Sulfate [cytosol] => Hesperetin 3-O-Sulfate [extracellular space]

251. Glucuronate transport in via proton symport Hesperetin 7-O-Glucuronide 3-Sulfate
   H+ [extracellular space] + Hesperetin 7-O-Glucuronide 3-Sulfate [extracellular space] => H+ [cytosol] + Hesperetin 7-O-Glucuronide 3-Sulfate [cytosol]

252. beta-glucuronidase reaction product export Hesperetin 7-O-Sulfate
   Hesperetin 7-O-Sulfate [cytosol] => Hesperetin 7-O-Sulfate [extracellular space]

253. beta-glucuronidase reaction product export Hesperetin
   Hesperetin [cytosol] => Hesperetin [extracellular space]

254. Glucuronate transport in via proton symport ibuprofen acyl glucuronide
   H+ [extracellular space] + ibuprofen acyl glucuronide [extracellular space] => H+ [cytosol] + ibuprofen acyl glucuronide [cytosol]

255. beta-glucuronidase reaction product export ibuprofen-S
   ibuprofen-S [cytosol] => ibuprofen-S [extracellular space]

256. L-isoleucine transport via ABC system
   ATP [cytosol] + H2O [cytosol] + L-isoleucine [extracellular space] => ADP [cytosol] + H+ [cytosol] + L-isoleucine [cytosol] + phosphate [cytosol]
   Genes: 1154903.3.883_24.peg or 1154903.3.884_25.peg or 1154903.3.885_26.peg or 1154903.3.886_23.peg or 1154903.3.887_22.peg
   MetaNetX MNXR3094

257. L-isoleucine reversible transport via proton symport
   H+ [extracellular space] + L-isoleucine [extracellular space] <=> H+ [cytosol] + L-isoleucine [cytosol]
   Genes: SAG0312_RS115395 or SAG0312_RS116425
   MetaNetX MNXR3095

258. Transport of L-Isoleucine  via Sodium Symport
   L-isoleucine [extracellular space] + Sodium [extracellular space] => L-isoleucine [cytosol] + Sodium [cytosol]
   Genes: 1154903.3.938_27.peg
   MetaNetX MNXR100823

259. Glucuronate transport in via proton symport Indomethacin Glucuronide
   H+ [extracellular space] + Indomethacin Glucuronide [extracellular space] => H+ [cytosol] + Indomethacin Glucuronide [cytosol]

260. beta-glucuronidase reaction product export Indomethacin
   Indomethacin [cytosol] => Indomethacin [extracellular space]

261. Glucuronate transport in via proton symport Indanyl Glucuronide M1
   H+ [extracellular space] + Indanyl Glucuronide M1 [extracellular space] => H+ [cytosol] + Indanyl Glucuronide M1 [cytosol]

262. beta-glucuronidase reaction product export Indinavir
   Indinavir [cytosol] => Indinavir [extracellular space]

263. Glucuronate transport in via proton symport Isosorbide 5-Mononitrate 2-Beta-D-Glucuronide
   H+ [extracellular space] + Isosorbide 5-Mononitrate 2-Beta-D-Glucuronide [extracellular space] => H+ [cytosol] + Isosorbide 5-Mononitrate 2-Beta-D-Glucuronide [cytosol]

264. beta-glucuronidase reaction product export Isosorbide 5-Mononitrate
   Isosorbide 5-Mononitrate [cytosol] => Isosorbide 5-Mononitrate [extracellular space]

265. Glucuronate transport in via proton symport Ketoprofen Glucuronide
   H+ [extracellular space] + Ketoprofen Glucuronide [extracellular space] => H+ [cytosol] + Ketoprofen Glucuronide [cytosol]

266. beta-glucuronidase reaction product export Ketoprofen (2-(3-Benzoylphenyl)Propionic Acid)
   Ketoprofen (2-(3-Benzoylphenyl)Propionic Acid) [cytosol] => Ketoprofen (2-(3-Benzoylphenyl)Propionic Acid) [extracellular space]

267. L-leucine transport via ABC system
   ATP [cytosol] + H2O [cytosol] + L-leucine [extracellular space] => ADP [cytosol] + H+ [cytosol] + L-leucine [cytosol] + phosphate [cytosol]
   Genes: 1154903.3.883_24.peg or 1154903.3.884_25.peg or 1154903.3.885_26.peg or 1154903.3.886_23.peg or 1154903.3.887_22.peg
   MetaNetX MNXR3222

268. L-leucine reversible transport via proton symport
   H+ [extracellular space] + L-leucine [extracellular space] <=> H+ [cytosol] + L-leucine [cytosol]
   Genes: SAG0312_RS116425 or SAG0312_RS115395
   MetaNetX MNXR3223

269. Transport of L-Leucine via Sodium Symport
   L-leucine [extracellular space] + Sodium [extracellular space] => L-leucine [cytosol] + Sodium [cytosol]
   Genes: 1154903.3.938_27.peg
   MetaNetX MNXR101056

270. beta-glucuronidase reaction product export Losartan-E3174/ losartan-M6
   Losartan-E3174/ losartan-M6 [cytosol] => Losartan-E3174/ losartan-M6 [extracellular space]

271. Glucuronate transport in via proton symport Losartan-N1-glucuronide
   H+ [extracellular space] + Losartan-N1-glucuronide [extracellular space] => H+ [cytosol] + Losartan-N1-glucuronide [cytosol]

272. Glucuronate transport in via proton symport Losartan-M4 (glucuronide derivative)
   H+ [extracellular space] + Losartan-M4 (glucuronide derivative) [extracellular space] => H+ [cytosol] + Losartan-M4 (glucuronide derivative) [cytosol]

273. Glucuronate transport in via proton symport Losartan-N2-glucuronide / Losartan-M7
   H+ [extracellular space] + Losartan-N2-glucuronide / Losartan-M7 [extracellular space] => H+ [cytosol] + Losartan-N2-glucuronide / Losartan-M7 [cytosol]

274. beta-glucuronidase reaction product export Losartan
   Losartan [cytosol] => Losartan [extracellular space]

275. L-lysine reversible transport via proton symport
   H+ [extracellular space] + L-lysine [extracellular space] <=> H+ [cytosol] + L-lysine [cytosol]
   Genes: 1154903.3.645_25.peg
   MetaNetX MNXR3355

276. L-Lactate Reversible Transport via Proton Symport
   H+ [extracellular space] + L-lactate [extracellular space] <=> H+ [cytosol] + L-lactate [cytosol]
   MetaNetX MNXR101277

277. maltohexaose transport via ABC system
   ATP [cytosol] + H2O [cytosol] + Maltohexaose [extracellular space] => ADP [cytosol] + H+ [cytosol] + Maltohexaose [cytosol] + phosphate [cytosol]
   Genes: SAG0312_RS119765 or SAG0312_RS119770 or SAG0312_RS119760
   MetaNetX MNXR55687

278. Maltotriose transport via ABC system, EC 3.6.3
   ATP [cytosol] + H2O [cytosol] + maltotriose [extracellular space] => ADP [cytosol] + H+ [cytosol] + maltotriose [cytosol] + phosphate [cytosol]
   Genes: unknown gene and SAG0312_RS119765 and SAG0312_RS119760 and SAG0312_RS119770
   MetaNetX MNXR55689

279. maltose transport via ABC system, EC 3.6.3.19
   ATP [cytosol] + H2O [cytosol] + Maltose [extracellular space] => ADP [cytosol] + H+ [cytosol] + Maltose [cytosol] + phosphate [cytosol]
   Genes: SAG0312_RS111625 or (SAG0312_RS119760 and SAG0312_RS119770 and SAG0312_RS119765)
   MetaNetX MNXR3403

280. maltose transport via PEP:Pyr PTS
   Maltose [extracellular space] + Phosphoenolpyruvate [cytosol] => Maltose 6-phosphate [cytosol] + Pyruvate [cytosol]
   Genes: SAG0312_RS113040 and SAG0312_RS114195 and SAG0312_RS113040 and unknown gene
   MetaNetX MNXR3404

281. D-mannose transport via PEP:Pyr PTS
   D-Mannose [extracellular space] + Phosphoenolpyruvate [cytosol] => D-Mannose 6-phosphate [cytosol] + Pyruvate [cytosol]
   Genes: (SAG0312_RS112980 or SAG0312_RS119565) or (SAG0312_RS114195 and SAG0312_RS119555 and SAG0312_RS119560 and unknown gene and SAG0312_RS119555)
   MetaNetX MNXR3429

282. Glucuronate transport in via proton symport Midazolam-glucuronide
   H+ [extracellular space] + Midazolam-Glucuronide [extracellular space] => H+ [cytosol] + Midazolam-Glucuronide [cytosol]

283. Glucuronate transport in via proton symport Midazolam Glucuronide
   H+ [extracellular space] + Midazolam Glucuronide [extracellular space] => H+ [cytosol] + Midazolam Glucuronide [cytosol]

284. beta-glucuronidase reaction product export Midazolam
   Midazolam [cytosol] => Midazolam [extracellular space]

285. L-methionyl-L-alanine transport via ABC system
   ATP [cytosol] + H2O [cytosol] + L-methionyl-L-alanine [extracellular space] => ADP [cytosol] + H+ [cytosol] + L-methionyl-L-alanine [cytosol] + phosphate [cytosol]
   Genes: SAG0312_RS116690 or (SAG0312_RS116700 or SAG0312_RS117395) or (SAG0312_RS117390 or SAG0312_RS116695) or (SAG0312_RS116710 or SAG0312_RS118730)
   MetaNetX MNXR79907

286. D-methionine transport via ABC system
   ATP [cytosol] + H2O [cytosol] + D-Methionine [extracellular space] => ADP [cytosol] + H+ [cytosol] + D-Methionine [cytosol] + phosphate [cytosol]
   Genes: unknown gene and (WP_000735510.1 or SAG0312_RS114420 or SAG0312_RS115370 or SAG0312_RS118770) and (SAG0312_RS114425 or SAG0312_RS115385)
   MetaNetX MNXR3489

287. L-methionine S-oxide transport via ABC system
   ATP [cytosol] + H2O [cytosol] + L-Methionine Sulfoxide [extracellular space] => ADP [cytosol] + H+ [cytosol] + L-Methionine Sulfoxide [cytosol] + phosphate [cytosol]
   Genes: (SAG0312_RS118770 or SAG0312_RS115370 or WP_000735510.1 or SAG0312_RS114420) and unknown gene and (SAG0312_RS115385 or SAG0312_RS114425)
   MetaNetX MNXR3496

288. L-methionine R-oxide transport via ABC system
   ATP [cytosol] + H2O [cytosol] + L-methionine-R-sulfoxide [extracellular space] => ADP [cytosol] + H+ [cytosol] + L-methionine-R-sulfoxide [cytosol] + phosphate [cytosol]
   Genes: (SAG0312_RS114425 or SAG0312_RS115385) and (WP_000735510.1 or SAG0312_RS114420 or SAG0312_RS118770 or SAG0312_RS115370) and unknown gene
   MetaNetX MNXR27805

289. L-methionine transport via ABC system
   ATP [cytosol] + H2O [cytosol] + L-methionine [extracellular space] => ADP [cytosol] + H+ [cytosol] + L-methionine [cytosol] + phosphate [cytosol]
   Genes: 1154903.3.1147_23.peg or 1154903.3.1149_25.peg or 1154903.3.1805_23.peg or 1154903.3.1823_23.peg or 1154903.3.234_25.peg or 1154903.3.369_23.peg or 1154903.3.934_28.peg or 1154903.3.935_27.peg or 1154903.3.936_26.peg
   MetaNetX MNXR3503

290. Glucuronate transport in via proton symport Misonidazole Glucuronide
   H+ [extracellular space] + Misonidazole Glucuronide [extracellular space] => H+ [cytosol] + Misonidazole Glucuronide [cytosol]

291. beta-glucuronidase reaction product export Misonidazole
   Misonidazole [cytosol] => Misonidazole [extracellular space]

292. Menaquinone secretion (menaquinone 7)
   Menaquinone 7 [extracellular space] => Menaquinone 7 [cytosol]
   MetaNetX MNXR80882

293. mannitol transport via PEP:Pyr PTS
   D-Mannitol [extracellular space] + Phosphoenolpyruvate [cytosol] => D-Mannitol 1-phosphate [cytosol] + Pyruvate [cytosol]
   Genes: SAG0312_RS114195 and unknown genes
   MetaNetX MNXR38088

294. manganese transport via ABC system, EC 3.6.3.35
   ATP [cytosol] + H2O [cytosol] + Mn2+ [extracellular space] => ADP [cytosol] + H+ [cytosol] + Mn2+ [cytosol] + phosphate [cytosol]
   Genes: SAG0312_RS116520 and unknown gene and SAG0312_RS116515 and SAG0312_RS116525
   MetaNetX MNXR19986

295. manganese transport in via proton symport
   H+ [extracellular space] + Mn2+ [extracellular space] => H+ [cytosol] + Mn2+ [cytosol]
   Genes: SAG0312_RS114560
   MetaNetX MNXR69476

296. Glucuronate transport in via proton symport Morphine 3-Glucuronide
   H+ [extracellular space] + Morphine 3-Glucuronide [extracellular space] => H+ [cytosol] + Morphine 3-Glucuronide [cytosol]

297. Glucuronate transport in via proton symport Morphine 6-Glucuronide
   H+ [extracellular space] + Morphine 6-Glucuronide [extracellular space] => H+ [cytosol] + Morphine 6-Glucuronide [cytosol]

298. beta-glucuronidase reaction product export Morphine
   Morphine [cytosol] => Morphine [extracellular space]

299. Glucuronate transport in via proton symport Metronidazole Beta-D-Glucuronide
   H+ [extracellular space] + Metronidazole Beta-D-Glucuronide [extracellular space] => H+ [cytosol] + Metronidazole Beta-D-Glucuronide [cytosol]

300. beta-glucuronidase reaction product export Metronidazole
   Metronidazole [cytosol] => Metronidazole [extracellular space]